One subsystem of Oscillatoria-nigro-viridis (paromita98/RECONSTRUCTION-OF-GENOME-SCALE-METABOLIC-MODEL), a genome-scale metabolic model of an organism or community that the file does not name: 13 reactions.

1. S-adenosyl-L-methionine:3-hexaprenyl-4,5-dihydroxylate O-methyltransferase, EC 2.1.1.114
   S-Adenosyl-L-methionine + 3-Hexaprenyl-4,5-dihydroxybenzoate <-> H+ + S-Adenosyl-homocysteine + 3-Hexaprenyl-4-hydroxy-5-methoxybenzoate  (cytosol)

2. S-adenosyl-L-methionine:2-nonaprenyl-3-methyl-5-hydroxy-6-methoxy-1,4-benzoquinone 3-O-methyltransferase, EC 2.1.1.64
   S-Adenosyl-L-methionine + 3-Demethylubiquinone-9 <-> S-Adenosyl-homocysteine + Ubiquinone-9  (cytosol)

3. 5-demethylubiquinone-8 methyltransferase, EC 2.1.1.64
   S-Adenosyl-L-methionine + 2-Octaprenyl-3-methyl-5-hydroxy-6-methoxy-1,4-benzoquinol <-> H+ + S-Adenosyl-homocysteine + Ubiquinol-8  (cytosol)

4. 3-demethylubiquinone-9 3-o-methyltransferase, EC 2.1.1.64
   S-Adenosyl-L-methionine + 2-Octaprenyl-3-methyl-5-hydroxy-6-methoxy-1,4-benzoquinone <-> H+ + S-Adenosyl-homocysteine + Ubiquinone-8  (cytosol)

5. S-adenosyl-L-methionine:2-hexaprenyl-3-methyl-5-hydroxy-6-methoxy-1,4-benzoquinone 3-O-methyltransferase, EC 2.1.1.114
   S-Adenosyl-L-methionine + 2-Hexaprenyl-3-methyl-5-hydroxy-6-methoxy-1,4-benzoquinone <-> S-Adenosyl-homocysteine + Ubiquinone-6  (cytosol)

6. S-adenosyl-L-methionine:3-Polyprenyl-4,5-dihydroxylate5-O-methyltransferase, EC 2.1.1.114
   S-Adenosyl-L-methionine + 3-Polyprenyl-4,5-dihydroxybenzoate <-> H+ + S-Adenosyl-homocysteine + 3-Polyprenyl-4-hydroxy-5-methoxybenzoate  (cytosol)

7. R08781, EC 2.1.1.64
   S-Adenosyl-L-methionine + 2-Polyprenyl-3-methyl-5-hydroxy-6-methoxy-1,4-benzoquinone <-> H+ + S-Adenosyl-homocysteine + Q  (cytosol)

8. rxn03391, EC 2.1.1.201
   S-Adenosyl-L-methionine + 2-Hexaprenyl-6-methoxy-1,4-benzoquinone -> H+ + S-Adenosyl-homocysteine + 2-Hexaprenyl-3-methyl-6-methoxy-1,4-benzoquinone  (cytosol)

9. rxn03397_c0, EC 2.1.1.201
   S-Adenosyl-L-methionine + 2-Octaprenyl-6-methoxy-1,4-benzoquinone -> H+ + S-Adenosyl-homocysteine + 2-Octaprenyl-3-methyl-6-methoxy-1,4-benzoquinone  (cytosol)

10. rxn03894, EC 2.5.1.39
   4-Hydroxybenzoate + all-trans-Hexaprenyl diphosphate -> PPi + H+ + 3-Hexaprenyl-4-hydroxybenzoate  (cytosol)

11. solanesyl-diphosphate:4-hydroxybenzoate nonaprenyltransferase, EC 2.5.1.39
   4-Hydroxybenzoate + Solanesyl diphosphate -> PPi + H+ + Nonaprenyl-4-hydroxybenzoate  (cytosol)

12. 2-Octaprenyl-6-methoxy-benzoquinol methylase, EC 2.1.1.201
   S-Adenosyl-L-methionine + 2-Octaprenyl-6-methoxy-1,4-benzoquinol -> H+ + S-Adenosyl-homocysteine + 2-Octaprenyl3-methyl-6-methoxy- 1,4-benzoquinol  (cytosol)

13. R08774, EC 2.1.1.201
   S-Adenosyl-L-methionine + 2-Polyprenyl-6-methoxy-1,4-benzoquinone -> H+ + S-Adenosyl-homocysteine + 2-Polyprenyl-3-methyl-6-methoxy-1,4-benzoquinone  (cytosol)

Subsystem: ubiquinol-6 biosynthesis from 4-aminobenzoate (yeast)